One subsystem of 1828556.0 (lanl/friendlyNets), a genome-scale metabolic model of Butyricicoccus sp. N54.MGS-46: 9 reactions and 5 genes.
The model file names no subsystems; reactions are grouped by the subsystem or pathway that their identifiers have in BiGG, VMH, KEGG or MetaCyc, so a group may be only a fragment of its pathway.

1. D-ribulose 5-phosphate formate-lyase (L-3,4-dihydroxybutan-2-one 4-phosphate-forming), EC 4.1.99.12
   D-Ribulose5-phosphate -> Formate + 3-4-dihydroxy-2-butanone4-phosphate + H+  (cytosol)
   Genes: WP_117491331.1

2. 5-amino-6-(D-ribitylamino)uracil butanedionetransferase, EC 2.5.1.78
   4--1-D-Ribitylamino-5-aminouracil + 3-4-dihydroxy-2-butanone4-phosphate -> 6-7-Dimethyl-8--1-D-ribityllumazine + 2 H2O + Phosphate + H+  (cytosol)
   Genes: WP_118479122.1

3. 6,7-Dimethyl-8-(1-D-ribityl)lumazine:6,7-dimethyl-8-(1-D-ribityl)lumazine 2,3-butanediyltransferase, EC 2.5.1.9
   H+ + 2 6-7-Dimethyl-8--1-D-ribityllumazine -> Riboflavin + 4--1-D-Ribitylamino-5-aminouracil  (cytosol)
   Genes: WP_270476954.1

4. ATP:riboflavin 5'-phosphotransferase, EC 2.7.1.26
   Riboflavin + ATP -> FMN + ADP + H+  (cytosol)
   Genes: WP_118478062.1

5. ATP:FMN adenylyltransferase, EC 2.7.7.2
   ATP + FMN -> PPi + FAD  (cytosol)
   Genes: WP_118478062.1

6. GTP 7,8-8,9-dihydrolase (diphosphate-forming), EC 3.5.4.25
   GTP + 3 H2O -> 2,5-Diamino-6-(5'-phosphoribosylamino)-4-pyrimidineone + PPi + Formate + 3 H+  (cytosol)
   Genes: WP_117491331.1

7. 2,5-Diamino-6-hydroxy-4-(5-phosphoribosylamino)-pyrimidine 2-aminohydrolase, EC 3.5.4.26
   H2O + H+ + 2,5-Diamino-6-(5'-phosphoribosylamino)-4-pyrimidineone -> 5-Amino-6--5-phosphoribosylaminouracil + NH3  (cytosol)
   Genes: WP_270476952.1

8. 5-amino-6-(5-phosphoribitylamino)uracil:NADP+ 1'-oxidoreductase, EC 1.1.1.193
   5-Amino-6--5-phosphoribitylaminouracil + NADP <-> NADPH + H+ + 5-Amino-6--5-phosphoribosylaminouracil  (cytosol)
   Genes: WP_270476952.1

9. 2,5-diamino-6-ribitylamino-4(3H)-pyrimidinone 5'-phosphate deaminase, EC 3.5.4.-
   2,5-diamino-6-ribitylamino-4(3H)-pyrimidinone 5'-phosphate + H2O + H+ -> NH3 + 5-Amino-6--5-phosphoribitylaminouracil  (cytosol)
   Genes: WP_270476952.1

Genes: WP_117491331.1, WP_118478062.1, WP_118479122.1, WP_270476954.1, WP_270476952.1

Subsystem: Riboflavin metabolism